Glycerolipid metabolism in Ligilactobacillus salivarius
Subsystem of Lactobacillus salivarius strain AH4331 (Tjmoutinho/Lactobacillus), a genome-scale metabolic model of Ligilactobacillus salivarius. It holds 4 reactions and 7 genes.
The model file names no subsystems; reactions are grouped by the subsystem or pathway that their identifiers have in BiGG, VMH, KEGG or MetaCyc, so a group may be only a fragment of its pathway.

reaction | equation | compartment | EC | gene rule | PMID
rxn00762_c: glycerol:NAD+ 2-oxidoreductase | NAD + Glycerol <-> NADH + H+ + Glycerone | cytosol | 1.1.1.6 | 1624__SBML_DOTCSBML_DOT__peg_._514 or 1624__SBML_DOTCSBML_DOT__peg_._514 | -
rxn00744_c: ATP:glycerone phosphotransferase | ATP + Glycerone <-> ADP + H+ + Glycerone-phosphate | cytosol | 2.7.1.29 | 1624__SBML_DOTCSBML_DOT__peg_._1599 | -
rxn00615_c: ATP:glycerol 3-phosphotransferase | ATP + Glycerol <-> ADP + H+ + Glycerol-3-phosphate | cytosol | 2.7.1.30 | 1624__SBML_DOTCSBML_DOT__peg_._29 | -
rxn00763_c: Glycerol:NAD+ oxidoreductase | NAD + Glycerol <-> NADH + H+ + D-Glyceraldehyde | cytosol | 1.1.1.-, 1.1.1.1, 1.1.1.21 | 1624__SBML_DOTCSBML_DOT__peg_._1474 or 1624__SBML_DOTCSBML_DOT__peg_._1791 or 1624__SBML_DOTCSBML_DOT__peg_._1928 or 1624__SBML_DOTCSBML_DOT__peg_._2035 | -